1382925.3 (emmamglass/PATHGENN): Pyruvate metabolism
Organism: Helicobacter pylori oki673
6 reactions and 6 genes.
The model file names no subsystems; reactions are grouped by the subsystem or pathway that their identifiers have in BiGG, VMH, KEGG or MetaCyc, so a group may be only a fragment of its pathway.
The model names genes by KEGG entries, such as jpo:G7058_10880. These are probably homologs, not this organism's own genes.

reaction | equation | compartment | EC | gene rule | PMID
rxn34196_c: Acylphosphatase | Acetylphosphate + H2O => Acetate + Phosphate + H+ | cytosol | 3.6.1.7 | jpo:G7058_10880 | -
rxn32413_c: ATP:acetate adenylyltransferase | ATP + Acetate => Acetyl adenylate + PPi | cytosol | 6.2.1.1 | lok:Loa_02491 | -
rxn33484_c: Acetyl Adenylate:Coa Acetyltransferase | CoA + Acetyl adenylate <=> AMP + Acetyl-CoA + H+ | cytosol | 6.2.1.1 | lok:Loa_02491 | -
rxn33266_c: ATP:pyruvate, water phosphotransferase | H2O + ATP + Pyruvate => Phosphate + AMP + Phosphoenolpyruvate + 3 H+ | cytosol | 2.7.9.2 | hpyg:HPOKI673_00675 | -
rxn33079_c: Glyoxalase Ii | (R)-S-Lactoylglutathione + H2O <=> GSH + D-Lactate + H+ | cytosol | 3.1.2.6 | hps:HPSH_02745 or crs:FQB35_10115 | -
rxn00935_c: (S)-Malate:(acceptor) oxidoreductase | FAD + L-Malate <=> Oxaloacetate + FADH2 | cytosol | 1.1.5.4 | hpye:HPOKI154_00510 | -